One subsystem of 1496.1556.PATRIC.KEGGprot.bhi (csbl/cdifficile_diet_interactions), a genome-scale metabolic model of an organism or community that the file does not name: 14 reactions and 21 genes.
The model file names no subsystems; reactions are grouped by the subsystem or pathway that their identifiers have in BiGG, VMH, KEGG or MetaCyc, so a group may be only a fragment of its pathway.
Gene identifiers with a prefix, such as lbl:LBL_1850, appear to be sequence matches in KEGG and can belong to other species.

1. Phsophatidyl-L-serine carboxy-lyase, EC 4.1.1.65
   ps_BS + H+ ⇌ Phosphatidylethanolamine + CO2  (cytosol)
   Genes: lbl:LBL_1850 or lbj:LBJ_1632

2. Phosphatidylethanolamine phosphatidohydrolase, EC 3.1.4.4
   H2O + Phosphatidylethanolamine ⇌ H+ + Aminoethanol + 1,2-diacyl-sn-glycerol 3-phosphate  (cytosol)
   Genes: dex:HWD60_04795

3. Ethanolamine Ammonia-Lyase (Acetaldehyde-Forming), EC 4.3.1.7
   Aminoethanol → NH3 + Acetaldehyde  (cytosol)
   Genes: cdf:CD630_19140 or cdc:CD196_1787 or cdf:CD630_19130

4. Phosphatidylcholine phosphatidohydrolase, EC 3.1.4.4
   Lecithin + H2O ⇌ H+ + Choline + 1,2-diacyl-sn-glycerol 3-phosphate  (cytosol)
   Genes: dex:HWD60_04795

5. CTP:phosphatidate cytidyltransferase, EC 2.7.7.41
   CTP + 1,2-diacyl-sn-glycerol 3-phosphate ⇌ PPi + CDP-diacylglycerol  (cytosol)
   Genes: cdf:CD630_21350

6. CDPdiacylglycerol:sn-glycerol-3-phosphate 3-phosphatidyltransferase, EC 2.7.8.5
   CDP-diacylglycerol + Glycerol-3-phosphate ⇌ Phosphatidylglycerophosphate + CMP + H+  (cytosol)
   Genes: cdf:CD630_13270 or hru:Halru_2656

7. Phosphatidylglycerophosphate phosphohydrolase, EC 3.1.3.27
   H2O + Phosphatidylglycerophosphate ⇌ Phosphate + Phosphatidylglycerol  (cytosol)
   Genes: pib:BBD41_25135

8. cardiolipin synthase, EC 2.7.8.-
   2 Phosphatidylglycerol ⇌ Cardiolipin + Glycerol  (cytosol)
   Genes: anr:Ana3638_18280 or cdf:CD630_01920 or xph:XppCFBP6546_13635 or caba:SBC2_45820 or cdf:CD630_34040

9. Cdp-Diacylglycerol:Phosphatidylglycerol 3-Phosphatidyltransferase, EC 2.7.8.-
   CDP-diacylglycerol + Phosphatidylglycerol ⇌ Cardiolipin + CMP + H+  (cytosol)
   Genes: cdc:CD196_0441

10. Glycerophosphodiester phosphodiesterase (Glycerophosphoethanolamine), EC 3.1.4.2, 3.1.4.46
   Glycerophosphoethanolamine + H2O → H+ + Glycerol-3-phosphate + Aminoethanol  (cytosol)
   Genes: cdf:CD630_14020 or cdf:CD630_16660 or mana:MAMMFC1_04217 or bcf:bcf_13095

11. 1.1.1.8-RXN, EC 1.1.1.94
   NAD + Glycerol-3-phosphate ⇌ NADH + H+ + Glycerone-phosphate  (cytosol)
   Genes: pdc:CDIF630_02884

12. Glycerol-3-Phosphate Dehydrogenase (Nad(P)+)-(Nadp), EC 1.1.1.94
   NADP + Glycerol-3-phosphate ⇌ NADPH + H+ + Glycerone-phosphate  (cytosol)
   Genes: pdc:CDIF630_02884

13. CTP:sn-glycerol-3-phosphate cytidylyltransferase, EC 2.7.7.39
   CTP + Glycerol-3-phosphate ⇌ CDPglycerol + PPi  (cytosol)

14. Sn-Glycero-3-Phosphocholine Glycerophosphohydrolase, EC 3.1.4.2, 3.1.4.46
   Glycerophosphocholine + H2O → Choline + H+ + Glycerol-3-phosphate  (cytosol)
   Genes: cdf:CD630_14020 or cdf:CD630_16660 or mana:MAMMFC1_04217 or bcf:bcf_13095

Genes: lbl:LBL_1850, lbj:LBJ_1632, cdf:CD630_19140, cdc:CD196_1787, cdf:CD630_19130, cdf:CD630_13270, hru:Halru_2656, cdf:CD630_14020, cdf:CD630_16660, mana:MAMMFC1_04217, bcf:bcf_13095, anr:Ana3638_18280, cdf:CD630_01920, xph:XppCFBP6546_13635, caba:SBC2_45820, cdf:CD630_34040, cdc:CD196_0441, pdc:CDIF630_02884, dex:HWD60_04795, pib:BBD41_25135, cdf:CD630_21350

Subsystem: Glycerophospholipid metabolism